Unassigned in Escherichia coli str. K-12 substr. MG1655
Subsystem of iJO1366b (jarlemag/Metabolic-network-analysis), a genome-scale metabolic model of Escherichia coli str. K-12 substr. MG1655. It holds 27 reactions and 34 genes.

reaction | equation | compartment | EC | gene rule | PMID
aconitate isomerase (spontaneous) | trans-Aconitate <-> cis-Aconitate | cytoplasm | 5.3.3.7 | none (spontaneous) | -
Trans-aconitate methyltransferase | trans-Aconitate + S-Adenosyl-L-methionine -> E-3-carboxy-2-pentenedioate 6-methyl ester + S-Adenosyl-L-homocysteine | cytoplasm | 2.1.1.144 | tam | -
apolipoprotein N-acyltransferase (phosphatidylethanolamine, periplasm) | applipoprotein + phosphatidylethanolamine (dihexadecanoyl, n-C16:0) -> 2-Acyl-sn-glycero-3-phosphoethanolamine (n-C16:0) + lipoprotein | periplasm | - | lnt and lpp | -
apolipoprotein N-acyltransferase (phosphatidylglycerol, periplasm) | applipoprotein + Phosphatidylglycerol (dihexadecanoyl, n-C16:0) -> 2-Acyl-sn-glycero-3-phosphoglycerol (n-C16:0) + lipoprotein | periplasm | - | lnt and lpp | -
ATP maintenance requirement | ATP + H2O -> ADP + H+ + Phosphate | cytoplasm | 3.6.1.15, 3.6.1.3, 3.6.1.5 | - | -
catalase | 2 Hydrogen peroxide -> 2 H2O + O2 | cytoplasm | 1.11.1.6 | katE or katG | - Closed in the default model.
Carbamate kinase | ATP + CO2 + Ammonium <-> ADP + Carbamoyl phosphate + 2 H+ | cytoplasm | 2.7.2.2 | ybcF or yahI or yqeA | -
choline dehydrogenase | Choline + Nicotinamide adenine dinucleotide -> Betaine aldehyde + H+ + Nicotinamide adenine dinucleotide - reduced | cytoplasm | 1.1.99.1 | betA | -
betaine-aldehyde dehydrogenase | Betaine aldehyde + H2O + Nicotinamide adenine dinucleotide -> Glycine betaine + 2 H+ + Nicotinamide adenine dinucleotide - reduced | cytoplasm | 1.2.1.8 | betB | -
betaine-aldehyde dehydrogenase | Betaine aldehyde + H2O + Nicotinamide adenine dinucleotide phosphate -> Glycine betaine + 2 H+ + Nicotinamide adenine dinucleotide phosphate - reduced | cytoplasm | 1.2.1.8 | betB | -
Cyanide sulfurtransferase | Hydrogen cyanide + Thiosulfate -> H+ + Sulfite + Thiocyanate | cytoplasm | 2.8.1.1 | glpE | -
DsbA protein reoxidation reaction (aerobic) | Ubiquinone-8 [cytoplasm] + periplasmic protein disulfide isomerase I (reduced) [periplasm] -> Ubiquinol-8 [cytoplasm] + periplasmic protein disulfide isomerase I (oxidized) [periplasm] | several | - | dsbA and dsbB | -
DsbA protein reoxidation reaction (anaerobic) | Menaquinone 8 [cytoplasm] + periplasmic protein disulfide isomerase I (reduced) [periplasm] -> Menaquinol 8 [cytoplasm] + periplasmic protein disulfide isomerase I (oxidized) [periplasm] | several | - | dsbA and dsbB | -
DsbC:glutathione thiotransferase | protein disulfide isomerase II (oxidized) + 2 Reduced glutathione -> protein disulfide isomerase II (reduced) + Oxidized glutathione | periplasm | - | dsbC | -
DsbD reductase | fused thiol:disulfide interchange protein (oxidized) + Reduced thioredoxin -> fused thiol:disulfide interchange protein (reduced) + Oxidized thioredoxin | cytoplasm | - | (dsbD and trxC) or (dsbD and trxA) | -
DsbG:glutathione thiotransferase | periplasmic disulfide isomerase/thiol-disulphide oxidase (oxidized) + 2 Reduced glutathione -> periplasmic disulfide isomerase/thiol-disulphide oxidase (reduced) + Oxidized glutathione | periplasm | - | dsbG | -
flavodoxin reductase (NADPH) | 2 flavodoxin semi oxidized + Nicotinamide adenine dinucleotide phosphate - reduced -> 2 Flavodoxin reduced + H+ + Nicotinamide adenine dinucleotide phosphate | cytoplasm | - | (fldA and fpr) or (fldB and fpr) | -
glutaredoxin reductase | glutaredoxin (oxidized) + 2 Reduced glutathione -> glutaredoxin (reduced) + Oxidized glutathione | cytoplasm | 1.8.4.2 | grxB or grxC or grxD or grxA | -
glutathione peridoxase | 2 Reduced glutathione + Hydrogen peroxide -> Oxidized glutathione + 2 H2O | cytoplasm | 1.11.1.9 | btuE | -
HCO3 equilibration reaction | CO2 + H2O <-> H+ + Bicarbonate | cytoplasm | 4.2.1.1 | can or cynT | -
oxamate transcarbamoylase | Oxalureate + Phosphate -> Carbamoyl phosphate + Oxamate | cytoplasm | 2.1.3.5 | - | -
Phosphonate hydrogenase (periplasm) | H2O + Phosphonate -> H2 + Phosphate | periplasm | - | phoA | -
Selenophosphate synthase | ATP + H2O + Selenide -> AMP + Phosphate + Selenophosphate | cytoplasm | 2.7.9.3 | selD | -
superoxide dismutase | 2 H+ + 2 Superoxide anion -> Hydrogen peroxide + O2 | cytoplasm | 1.15.1.1 | sodA or sodB | - Closed in the default model.
superoxide dismutase | 2 H+ + 2 Superoxide anion -> Hydrogen peroxide + O2 | periplasm | 1.15.1.1 | sodC | - Closed in the default model.
hydrogen peroxide reductase (thioredoxin) | Hydrogen peroxide + Reduced thioredoxin -> 2 H2O + Oxidized thioredoxin | cytoplasm | 1.11.1.15, 1.11.1.16 | (bcp and trxA) or (bcp and trxC) or btuE | -
uricase | 2 H2O + O2 + Urate -> Allantoin + CO2 + Hydrogen peroxide | cytoplasm | 1.7.3.3 | - | -